iECOK1_1307 (pascalaldo/bigg_models_data), a genome-scale metabolic model of an organism or community that the file does not name: subsystems with one or two reactions

Transport Outer Membrane
1. Salmochelin S4 Fe III transport via ton system extracellular (SALCHS4FEtonex)
   H+ [periplasm] + Salmochelin-S4-Fe-III [extracellular space] -> Salmochelin-S4-Fe-III [periplasm] + H+ [cytosol]
   Genes: (ECOK1_2387 or ECOK1_1107) and (ECOK1_1407 and ECOK1_3422 and ECOK1_3423)

Histidine metabolism
1. urocanate hydratase (UROCANH)
   H2O + Urocanate -> 4-Imidazolone-5-propanoate  (cytosol) Closed in the default model.

Translation
1. Pseudouridylate synthase (PSUDS)
   Uracil + alpha-D-Ribose 5-phosphate + 2 H+ -> Pseudouridine 5-phosphate + H2O  (cytosol)
   Genes: ECOK1_2940

Tranpsort, Inner Membrane
1. L-galactonate transport via proton symport (periplasm) (GALCTNLt2pp)
   H+ [periplasm] + L-Galactonate [periplasm] -> H+ [cytosol] + L-Galactonate [cytosol]
   Genes: ECOK1_4434

Tryptophan metabolism
1. tryptophan transaminase (TRPTA), EC 2.6.1.27
   L-Tryptophan + 2-Oxoglutarate <-> L-Glutamate + Indolepyruvate  (cytosol)
   Genes: ECOK1_4546

Benzoate degradation
1. 3-oxoadipyl-CoA thiolase (3OXCOAT), EC 2.3.1.16, 2.3.1.174
   CoA + 3-Oxoadipyl-CoA -> Acetyl-CoA + Succinyl-CoA  (cytosol)
   Genes: ECOK1_3248

iron metabolism
1. iron transporter (FEex)
   Iron [extracellular space] <-> Iron [periplasm]
   Genes: ECOK1_2147 or ECOK1_2146
2. iron transporter (FEpp)
   Iron [periplasm] <-> Iron [cytosol]
   Genes: ECOK1_2147 or ECOK1_2146

purine metabolism
1. adenylate kinase (DAMPK)
   ATP + dAMP <-> ADP + dADP  (cytosol)
   Genes: ECOK1_0456

Alternate Carbon source
1. D Galactosamine 6 phosphate isomerase (ACGAL6PISO)
   H2O + N Acetyl D galactosamine 6 phosphate -> Ammonium + D Galactosamine 6 phosphate  (cytosol)
   Genes: ECOK1_3565
2. N Acetyl D Galactosamine 6 phosphate isomerase (GALAM6PISO), EC 3.5.99, 5.3.1.-
   H2O + D Galactosamine 6 phosphate -> D Tagatose 6 phosphate + Ammonium  (cytosol)
   Genes: ECOK1_3565

penicillin breakdown
1. Penicillin transport via outer membrane porin (PENGt1)
   Penicillin G [extracellular space] <-> Penicillin G [periplasm]
   Genes: ECOK1_0264 or ECOK1_0996 or ECOK1_1562 or ECOK1_2450
2. 6 aminopenicillanic acid transport via outer membrane porin (6APAt1)
   6 Aminopenicillanic acid [extracellular space] <-> 6 Aminopenicillanic acid [periplasm]
   Genes: ECOK1_0264 or ECOK1_0996 or ECOK1_1562 or ECOK1_2450

Lipopolysaccharide Biosynthesis Recycling
1. phosphoethanolamine lipid IVa transport via vector periplasm to extracellular (ENLIPIDAt1ex)
   periplasmic lipid A binding protein + 1' Phosphoethanolamin lipidIVa -> 1' Phosphoethanolamin lipidIVa  (periplasm)
   Genes: (ECOK1_3622 and ECOK1_4778 and ECOK1_4779) or (ECOK1_3622 and ECOK1_4778 and ECOK1_4779 and ECOK1_3620)
2. phosphoethanolamine lipid IVa transport via vector periplasm to extracellular (ENLIPIDAt2ex)
   1' Phosphoethanolamin lipidIVa [periplasm] -> periplasmic lipid A binding protein [periplasm] + 1' Phosphoethanolamin lipidIVa [extracellular space]
   Genes: ECOK1_0055 and ECOK1_0651

Aromatic Acid Breakdown
1. Phenylacetic acid transport via outer membrane porin (PACt1)
   Phenylacetic acid [extracellular space] <-> Phenylacetic acid [periplasm]
   Genes: ECOK1_0264 or ECOK1_0996 or ECOK1_1562 or ECOK1_2450